One subsystem of Path2Models BMID000000141044, a genome-scale metabolic model of Acetobacter pasteurianus (strain NBRC 3283 / LMG 1513 / CCTM 1153): 37 reactions and 80 genes.
The model assigns no subsystems; reactions are grouped by the KEGG pathway of their KEGG reaction, so a group may be only a fragment of its pathway. Arrows are two-way because the pipeline did not curate directions.

- D-fructofuranose 1,6-bisphosphate(4-) <=> D-glyceraldehyde 3-phosphate + glycerone phosphate in the intracellular. D-fructose-1,6-bisphosphate D-glyceraldehyde-3-phosphate-lyase (glycerone-phosphate-forming) (EC 4.1.2.13), encoded by APA01_02600 or MetaCyc_GI0T_260_MONOMER.
- H(+) + NADH(2-) + 3-phosphonato-D-glyceroyl phosphate(4-) <=> D-glyceraldehyde 3-phosphate + NAD(+) + phosphate in the intracellular. D-glyceraldehyde-3-phosphate:NAD+ oxidoreductase (phosphorylating) (EC 1.2.1.12, 1.2.1.13, 1.2.1.59), encoded by APA01_00380 or MetaCyc_GI0T_38_MONOMER.
- glycerone phosphate <=> D-glyceraldehyde 3-phosphate in the intracellular. D-glyceraldehyde-3-phosphate aldose-ketose-isomerase (EC 5.3.1.1), encoded by APA01_12250 or MetaCyc_GI0T_1227_MONOMER.
- H(+) + 3-phosphonato-D-glyceroyl phosphate(4-) + NADPH <=> NADP(+) + D-glyceraldehyde 3-phosphate + phosphate in the intracellular. D-glyceraldehyde-3-phosphate:NADP+ oxidoreductase (phosphorylating) (EC 1.2.1.13, 1.2.1.59), encoded by APA01_00380 or MetaCyc_GI0T_38_MONOMER.
- H2O + NADP(+) + D-glyceraldehyde 3-phosphate <=> 2 H(+) + 3-phospho-D-glycerate + NADPH in the intracellular. D-glyceraldehyde 3-phosphate:NADP+ oxidoreductase (EC 1.2.1.9), encoded by MetaCyc_GI0T_38_MONOMER.
- 3-phospho-D-glycerate <=> 2-phospho-D-glycerate in the intracellular. 2-Phospho-D-glycerate 2,3-phosphomutase (EC 5.4.2.1, 5.4.2.4), encoded by APA01_04130 or APA01_09840 or MetaCyc_GI0T_413_MONOMER or MetaCyc_GI0T_800_MONOMER or MetaCyc_GI0T_986_MONOMER or MetaCyc_GI0T_2254_MONOMER or MetaCyc_GI0T_2354_MONOMER or MetaCyc_GI0T_2593_MONOMER.
- H2O + phosphoenolpyruvate <=> 2-phospho-D-glycerate in the intracellular. 2-phospho-D-glycerate hydro-lyase (phosphoenolpyruvate-forming) (EC 4.2.1.11), encoded by APA01_10980 or MetaCyc_GI0T_1100_MONOMER.
- 3-phosphonato-D-glyceroyl phosphate(4-) + ADP <=> 3-phospho-D-glycerate + ATP in the intracellular. ATP:3-phospho-D-glycerate 1-phosphotransferase (EC 2.7.2.3), encoded by APA01_00370 or MetaCyc_GI0T_37_MONOMER.
- 2 H(+) + 3-phospho-D-glycerate + 2 reduced ferredoxin <=> 2 oxidized ferredoxin + H2O + D-glyceraldehyde 3-phosphate in the intracellular. D-glyceraldehyde-3-phosphate:ferredoxin oxidoreductase (EC 1.2.7.5, 1.2.7.6), no gene assigned.
- H(+) + CO(2) + reduced ferredoxin + acetyl-CoA(4-) <=> CoA + oxidized ferredoxin + pyruvate in the intracellular. pyruvate:ferredoxin 2-oxidoreductase (CoA-acetylating) (EC 1.2.7.-, 1.2.7.1), encoded by APA01_05940 or APA01_05950 or APA01_05960 or APA01_07680 or APA01_12150 or APA01_12160 or APA01_12170 or APA01_12180 or APA01_14730 or MetaCyc_GI0T_1475_MONOMER.
- H(+) + H(+) + pyruvate + Thiamine diphosphate <=> CO(2) + 2-Hydroxyethyl-ThPP in the intracellular. pyruvate:thiamin diphosphate acetaldehydetransferase (decarboxylating) (EC 1.2.4.1, 2.2.1.6, 4.1.1.1), encoded by APA01_05940 or APA01_05950 or APA01_12170 or APA01_12180 or APA01_03810 or APA01_19260 or APA01_19270 or APA01_05960 or APA01_07680 or APA01_12150 or APA01_12160 or MetaCyc_GI0T_594_MONOMER or MetaCyc_GI0T_595_MONOMER or MetaCyc_GI0T_1219_MONOMER or MetaCyc_GI0T_1220_MONOMER or MetaCyc_GI0T_2353_MONOMER.
- H(+) + [Dihydrolipoyllysine-residue acetyltransferase] S-acetyldihydrolipoyllysine + Thiamine diphosphate <=> 2-Hydroxyethyl-ThPP + Enzyme N6-(lipoyl)lysine in the intracellular. R03270 (EC 1.2.4.1), encoded by APA01_05940 or APA01_05950 or APA01_12170 or APA01_12180 or APA01_05960 or APA01_07680 or APA01_12150 or APA01_12160.
- H(+) + NADH(2-) + Enzyme N6-(lipoyl)lysine <=> dihydrolipoylprotein + NAD(+) in the intracellular. enzyme N6-(dihydrolipoyl)lysine:NAD+ oxidoreductase (EC 1.8.1.4), encoded by APA01_07680 or APA01_12150 or APA01_07660 or APA01_07670 or APA01_05940 or APA01_05950 or APA01_05960 or APA01_12160 or APA01_12170 or APA01_12180.
- dihydrolipoylprotein + acetyl-CoA(4-) <=> CoA + [Dihydrolipoyllysine-residue acetyltransferase] S-acetyldihydrolipoyllysine in the intracellular. acetyl-CoA:enzyme N6-(dihydrolipoyl)lysine S-acetyltransferase (EC 2.3.1.12), encoded by APA01_05960 or APA01_12160 or APA01_05940 or APA01_05950 or APA01_07680 or APA01_12150 or APA01_12170 or APA01_12180.
- H2O + acetaldehyde + NAD(+) <=> 2 H(+) + NADH(2-) + acetate in the intracellular. Acetaldehyde:NAD+ oxidoreductase (EC 1.17.1.4, 1.2.1.18, 1.2.1.19, 1.2.1.21, 1.2.1.22, 1.2.1.24, 1.2.1.28, 1.2.1.3, 1.2.1.31, 1.2.1.32, 1.2.1.36, 1.2.1.39, 1.2.1.41, 1.2.1.46, 1.2.1.47, 1.2.1.48, 1.2.1.5, 1.2.1.69, 1.2.1.8, 1.5.1.12), encoded by APA01_20430 or MetaCyc_GI0T_2899_MONOMER or MetaCyc_GI0T_2744_MONOMER or MetaCyc_GI0T_24_MONOMER or MetaCyc_GI0T_464_MONOMER or MetaCyc_GI0T_466_MONOMER or MetaCyc_GI0T_467_MONOMER or MetaCyc_GI0T_581_MONOMER or MetaCyc_GI0T_815_MONOMER or MetaCyc_GI0T_1028_MONOMER or MetaCyc_GI0T_1029_MONOMER or MetaCyc_GI0T_1030_MONOMER or MetaCyc_GI0T_1317_MONOMER or MetaCyc_GI0T_1394_MONOMER or MetaCyc_GI0T_2045_MONOMER or MetaCyc_GI0T_2056_MONOMER or MetaCyc_GI0T_2213_MONOMER or MetaCyc_GI0T_2244_MONOMER or MetaCyc_GI0T_2381_MONOMER.
- diphosphate(3-) + AMP + acetyl-CoA(4-) <=> CoA + acetate + ATP in the intracellular. Acetate:CoA ligase (AMP-forming) (EC 6.2.1.1), encoded by APA01_03620 or APA01_07080 or MetaCyc_GI0T_2859_MONOMER or MetaCyc_GI0T_362_MONOMER or MetaCyc_GI0T_708_MONOMER.
- H2O + NADP(+) + acetaldehyde <=> 2 H(+) + acetate + NADPH in the intracellular. Acetaldehyde:NADP+ oxidoreductase (EC 1.2.1.3, 1.2.1.4, 1.2.1.5), encoded by APA01_20430.
- CoA + acetate + ATP <=> acetyl-CoA(4-) + ADP + phosphate in the intracellular. Acetate:CoA ligase (ADP-forming) (EC 6.2.1.13), encoded by APA01_03620 or APA01_07080 or MetaCyc_GI0T_2859_MONOMER or MetaCyc_GI0T_362_MONOMER or MetaCyc_GI0T_708_MONOMER.
- H(+) + NADH(2-) + acetaldehyde <=> ethanol + NAD(+) in the intracellular. ethanol:NAD+ oxidoreductase (EC 1.1.1.1, 1.1.1.6, 1.1.1.71, 1.1.1.78), encoded by APA01_00250 or APA01_08590 or APA01_12700 or APA01_00870 or APA01_22100.
- 2 H(+) + 2 ferrocytochrome c + acetaldehyde <=> 2 ferricytochrome c + ethanol in the intracellular. ethanol:cytochrome c oxidoreductase (EC 1.1.2.8), encoded by APA01_00870 or APA01_22100 or APA01_00250 or APA01_08590 or APA01_12700.
- H(+) + NADPH + acetaldehyde <=> ethanol + NADP(+) in the intracellular. Ethanol:NADP+ oxidoreductase (EC 1.1.1.1, 1.1.1.184, 1.1.1.191, 1.1.1.2, 1.1.1.21, 1.1.1.215, 1.1.1.263, 1.1.1.265, 1.1.1.283, 1.1.1.71, 1.1.1.72, 1.1.1.79, 1.1.1.91), encoded by APA01_00250 or APA01_00870 or APA01_08590 or APA01_12700 or APA01_22100.
- 2 H(+) + 2 a reduced cytochrome cL + acetaldehyde <=> ethanol + 2 Cytochrome cL in the intracellular. ethanol:cytochrome c oxidoreductase (EC 1.1.2.7), encoded by APA01_00250 or APA01_00870 or APA01_08590 or APA01_12700 or APA01_22100.
- H(+) + NADH(2-) + pyruvate <=> (S)-lactate + NAD(+) in the intracellular. (S)-Lactate:NAD+ oxidoreductase (EC 1.1.1.27), no gene assigned.
- CO(2) + ADP + phosphoenolpyruvate <=> ATP + oxaloacetate in the intracellular. ATP:oxaloacetate carboxy-lyase (transphosphorylating;phosphoenolpyruvate-forming) (EC 4.1.1.49), encoded by APA01_16650 or MetaCyc_GI0T_1667_MONOMER.
- H(+) + oxaloacetate + GTP <=> CO(2) + GDP(2-) + phosphoenolpyruvate in the intracellular. GTP:oxaloacetate carboxy-lyase (adding GTP;phosphoenolpyruvate-forming) (EC 4.1.1.32), encoded by APA01_16650 or MetaCyc_GI0T_1667_MONOMER.
- H(+) + CO(2) + phosphoenolpyruvate + IDP <=> ITP(3-) + oxaloacetate in the intracellular. ITP:oxaloacetate carboxy-lyase (adding ITP; phosphoenolpyruvate-forming) (EC 4.1.1.32, 4.1.1.49), encoded by APA01_16650.
- pyruvate + ATP <=> H(+) + ADP + phosphoenolpyruvate in the intracellular. ATP:pyruvate 2-O-phosphotransferase (EC 2.7.1.40), encoded by APA01_06160 or APA01_19610 or MetaCyc_GI0T_616_MONOMER.
- H2O + D-fructofuranose 1,6-bisphosphate(4-) <=> beta-D-fructofuranose 6-phosphate(2-) + phosphate in the intracellular. D-Fructose-1,6-bisphosphate 1-phosphohydrolase (EC 3.1.3.11), encoded by APA01_21350 or MetaCyc_GI0T_2137_MONOMER.
- beta-D-fructofuranose 6-phosphate(2-) <=> alpha-D-glucose 6-phosphate(2-) in the intracellular. alpha-D-Glucose 6-phosphate ketol-isomerase (EC 5.3.1.9), encoded by APA01_23120.
- alpha-D-glucose 6-phosphate(2-) <=> alpha-D-glucose 1-phosphate(2-) in the intracellular. alpha-D-Glucose 1-phosphate 1,6-phosphomutase (EC 5.4.2.10, 5.4.2.2, 5.4.2.5, 5.4.2.6, 5.4.2.8), encoded by APA01_15810 or MetaCyc_GI0T_1583_MONOMER.
- alpha-D-glucose 6-phosphate(2-) <=> beta-D-glucose 6-phosphate(2-) in the intracellular. alpha-D-Glucose 6-phosphate ketol-isomerase (EC 5.1.3.15, 5.3.1.9), encoded by APA01_23120.
- beta-D-fructofuranose 6-phosphate(2-) <=> beta-D-glucose 6-phosphate(2-) in the intracellular. D-glucose-6-phosphate aldose-ketose-isomerase (EC 5.3.1.9), encoded by APA01_23120 or MetaCyc_GI0T_2709_MONOMER or MetaCyc_GI0T_2683_MONOMER.
- H(+) + beta-D-glucose 6-phosphate(2-) + ADP <=> beta-D-glucose + ATP in the intracellular. ATP:beta-D-glucose 6-phosphotransferase (EC 2.7.1.1, 2.7.1.2), encoded by MetaCyc_GI0T_1492_MONOMER.
- beta-D-glucose <=> alpha-D-glucose in the intracellular. D-glucose 1-epimerase (EC 5.1.3.3), no gene assigned.
- H(+) + D-fructofuranose 1,6-bisphosphate(4-) + ADP <=> ATP + beta-D-fructofuranose 6-phosphate(2-) in the intracellular. ATP:D-fructose-6-phosphate 1-phosphotransferase (EC 2.7.1.11), encoded by APA01_21350.
- H(+) + AMP + D-fructofuranose 1,6-bisphosphate(4-) <=> ADP + beta-D-fructofuranose 6-phosphate(2-) in the intracellular. ADP:D-fructose-6-phosphate 1-phosphotransferase (EC 2.7.1.146), encoded by APA01_21350.
- H(+) + 2,3-bisphosphonato-D-glycerate(5-) <=> 3-phosphonato-D-glyceroyl phosphate(4-) in the intracellular. 3-phospho-D-glycerate 1,2-phosphomutase (EC 5.4.2.1, 5.4.2.4), encoded by MetaCyc_GI0T_986_MONOMER or MetaCyc_GI0T_2354_MONOMER or MetaCyc_GI0T_2593_MONOMER.

Genes: APA01_02600, MetaCyc_GI0T_260_MONOMER, APA01_20430, MetaCyc_GI0T_2899_MONOMER, MetaCyc_GI0T_2744_MONOMER, MetaCyc_GI0T_24_MONOMER, MetaCyc_GI0T_464_MONOMER, MetaCyc_GI0T_466_MONOMER, MetaCyc_GI0T_467_MONOMER, MetaCyc_GI0T_581_MONOMER, MetaCyc_GI0T_815_MONOMER, MetaCyc_GI0T_1028_MONOMER, MetaCyc_GI0T_1029_MONOMER, MetaCyc_GI0T_1030_MONOMER, MetaCyc_GI0T_1317_MONOMER, MetaCyc_GI0T_1394_MONOMER, MetaCyc_GI0T_2045_MONOMER, MetaCyc_GI0T_2056_MONOMER, MetaCyc_GI0T_2213_MONOMER, MetaCyc_GI0T_2244_MONOMER, MetaCyc_GI0T_2381_MONOMER, APA01_00250, APA01_08590, APA01_12700, APA01_00870, APA01_22100, APA01_05940, APA01_05950, APA01_12170, APA01_12180, APA01_03810, APA01_19260, APA01_19270, APA01_05960, APA01_07680, APA01_12150, APA01_12160, MetaCyc_GI0T_594_MONOMER, MetaCyc_GI0T_595_MONOMER, MetaCyc_GI0T_1219_MONOMER, MetaCyc_GI0T_1220_MONOMER, MetaCyc_GI0T_2353_MONOMER, APA01_06160, APA01_19610, MetaCyc_GI0T_616_MONOMER, APA01_10980, MetaCyc_GI0T_1100_MONOMER, APA01_04130, APA01_09840, MetaCyc_GI0T_413_MONOMER, MetaCyc_GI0T_800_MONOMER, MetaCyc_GI0T_986_MONOMER, MetaCyc_GI0T_2254_MONOMER, MetaCyc_GI0T_2354_MONOMER, MetaCyc_GI0T_2593_MONOMER, APA01_00380, MetaCyc_GI0T_38_MONOMER, APA01_12250, MetaCyc_GI0T_1227_MONOMER, APA01_21350, MetaCyc_GI0T_2137_MONOMER, APA01_23120, APA01_15810, MetaCyc_GI0T_1583_MONOMER, MetaCyc_GI0T_2709_MONOMER, MetaCyc_GI0T_2683_MONOMER, APA01_07660, APA01_07670, APA01_00370, MetaCyc_GI0T_37_MONOMER, APA01_03620, APA01_07080, MetaCyc_GI0T_2859_MONOMER, MetaCyc_GI0T_362_MONOMER, MetaCyc_GI0T_708_MONOMER, APA01_14730, MetaCyc_GI0T_1475_MONOMER, APA01_16650, MetaCyc_GI0T_1667_MONOMER, MetaCyc_GI0T_1492_MONOMER

Subsystem: Glycolysis / Gluconeogenesis